One subsystem of . (ModelSEED/MicrobiomeNotebooks), a genome-scale metabolic model of Alistipes finegoldii DSM 17242: 12 reactions and 7 genes.
The model file names no subsystems; reactions are grouped by the subsystem or pathway that their identifiers have in BiGG, VMH, KEGG or MetaCyc, so a group may be only a fragment of its pathway.

1. dimethyallyl diphosphate:NADP+ oxidoreductase, EC 1.17.1.2
   NADPH + H+ + 1-Hydroxy-2-methyl-2-butenyl 4-diphosphate => H2O + NADP + DMAPP  (cytosol)
   Genes: LHJMMB_06590

2. Isopentenyl-diphosphate delta3-delta2-isomerase, EC 5.3.3.2
   Isopentenyldiphosphate <=> DMAPP  (cytosol)
   Genes: LHJMMB_02505

3. Dimethylallyl-diphosphate:isopentenyl-diphosphate, EC 2.5.1.1
   Isopentenyldiphosphate + DMAPP => Geranyldiphosphate + PPi + H+  (cytosol)

4. Geranyl-diphosphate:isopentenyl-diphosphate geranyltrans-transferase, EC 2.5.1.10
   Isopentenyldiphosphate + Geranyldiphosphate => PPi + H+ + Farnesyldiphosphate  (cytosol)

5. trans,trans-Farnesyl-diphosphate:isopentenyl-diphosphate farnesyltranstransferase, EC 2.5.1.29
   Isopentenyldiphosphate + Farnesyldiphosphate => PPi + H+ + Geranylgeranyl diphosphate  (cytosol)
   Genes: LHJMMB_06270

6. 1-Deoxy-D-xylulose-5-phosphate isomeroreductase, EC 1.1.1.267
   NADP + 2-C-methyl-D-erythritol4-phosphate <=> NADPH + H+ + 1-deoxy-D-xylulose5-phosphate  (cytosol)
   Genes: LHJMMB_14285

7. 1-hydroxy-2-methyl-2-(E)-butenyl 4-diphosphate reductase (dmpp), EC 1.17.1.2
   NADH + H+ + 1-Hydroxy-2-methyl-2-butenyl 4-diphosphate => H2O + NAD + DMAPP  (cytosol)
   Genes: LHJMMB_06590 or LHJMMB_06590

8. isopentenyl-diphosphate:NAD+ oxidoreductase, EC 1.17.1.2
   NADH + H+ + 1-Hydroxy-2-methyl-2-butenyl 4-diphosphate => H2O + NAD + Isopentenyldiphosphate  (cytosol)
   Genes: LHJMMB_06590

9. CTP: 2-C-Methyl-D-erythritol 4-phosphate cytidylyltransferase, EC 2.7.7.60
   CTP + 2-C-methyl-D-erythritol4-phosphate => PPi + 4--cytidine5-diphospho-2-C-methyl-D-erythritol  (cytosol)
   Genes: LHJMMB_12365

10. ATP:4-(Cytidine 5'-diphospho)-2-C-methyl-D-erythritol 2-phosphotransferase, EC 2.7.1.148
   ATP + 4--cytidine5-diphospho-2-C-methyl-D-erythritol => ADP + H+ + 2-phospho-4--cytidine5-diphospho-2-C-methyl-D-erythritol  (cytosol)
   Genes: LHJMMB_12445

11. 2-Phospho-4-(cytidine 5'-diphospho)-2-C-methyl-D-erythritol CMP-lyase (cyclizing), EC 4.6.1.12
   2-phospho-4--cytidine5-diphospho-2-C-methyl-D-erythritol <=> CMP + 2-C-methyl-D-erythritol2-4-cyclodiphosphate  (cytosol)
   Genes: LHJMMB_13935

12. isopentenyl-diphosphate:NAD(P)+ oxidoreductase, EC 1.17.1.2
   NADPH + H+ + 1-Hydroxy-2-methyl-2-butenyl 4-diphosphate => H2O + NADP + Isopentenyldiphosphate  (cytosol)
   Genes: LHJMMB_06590 or LHJMMB_06590

Subsystem: Terpenoid backbone biosynthesis